Pathway: Degradation of aromatic compounds - Pseudomonas aeruginosa SCV20265
KEGG pathway paes01220
Organism: Pseudomonas aeruginosa SCV20265 (Prokaryotes > Bacteria > other Gammaproteobacteria > Pseudomonas)
Derived from the reference map by orthology, which does not show that the pathway is active here.
Class: Pathway map

[Benzoate degradation, benzoate => catechol / methylbenzoate => methylcatechol (module M00551, complete in this genome)]
1. Benzoate => (1R,6S)-1,6-Dihydroxycyclohexa-2,4-diene-1-carboxylate. Benzoate + NADH + H+ + Oxygen <=> (1R,6S)-1,6-Dihydroxycyclohexa-2,4-diene-1-carboxylate + NAD+ (R05621, EC 1.14.12.10). Catalysed by benzoate/toluate 1,2-dioxygenase subunit alpha: SCV20265_2791; benzoate/toluate 1,2-dioxygenase subunit beta: SCV20265_2792; benzoate/toluate 1,2-dioxygenase reductase component: SCV20265_2793.
2. (1R,6S)-1,6-Dihydroxycyclohexa-2,4-diene-1-carboxylate => Catechol. (1R,6S)-1,6-Dihydroxycyclohexa-2,4-diene-1-carboxylate + NAD+ <=> Catechol + NADH + CO2 + H+ (R00813, EC 1.3.1.25). Catalysed by dihydroxycyclohexadiene carboxylate dehydrogenase: SCV20265_2794.
3. New starting compound: Toluate => cis-1,2-Dihydroxy-4-methylcyclohexa-3,5-diene-1-carboxylate. Toluate + Oxygen + NADH + H+ <=> cis-1,2-Dihydroxy-4-methylcyclohexa-3,5-diene-1-carboxylate + NAD+ (R05290, EC 1.14.12.-). Catalysed by benzoate/toluate 1,2-dioxygenase subunit alpha: SCV20265_2791; benzoate/toluate 1,2-dioxygenase subunit beta: SCV20265_2792; benzoate/toluate 1,2-dioxygenase reductase component: SCV20265_2793.
4. cis-1,2-Dihydroxy-4-methylcyclohexa-3,5-diene-1-carboxylate => 4-Methylcatechol. cis-1,2-Dihydroxy-4-methylcyclohexa-3,5-diene-1-carboxylate + NAD+ <=> 4-Methylcatechol + CO2 + NADH + H+ (R05292, EC 1.3.1.67). Catalysed by dihydroxycyclohexadiene carboxylate dehydrogenase: SCV20265_2794.
5. New starting compound: o-Toluate => 1,2-Dihydroxy-6-methylcyclohexa-3,5-dienecarboxylate. o-Toluate + Oxygen + NADH + H+ <=> 1,2-Dihydroxy-6-methylcyclohexa-3,5-dienecarboxylate + NAD+ (R05428, EC 1.14.12.-). Catalysed by benzoate/toluate 1,2-dioxygenase subunit alpha: SCV20265_2791; benzoate/toluate 1,2-dioxygenase subunit beta: SCV20265_2792; benzoate/toluate 1,2-dioxygenase reductase component: SCV20265_2793.
6. 1,2-Dihydroxy-6-methylcyclohexa-3,5-dienecarboxylate => 2,3-Dihydroxytoluene. 1,2-Dihydroxy-6-methylcyclohexa-3,5-dienecarboxylate + NAD+ <=> 2,3-Dihydroxytoluene + NADH + CO2 + H+ (R05314, EC 1.3.1.68). Catalysed by dihydroxycyclohexadiene carboxylate dehydrogenase: SCV20265_2794.
7. New starting compound: m-Methylbenzoate => 1,6-Dihydroxy-5-methylcyclohexa-2,4-dienecarboxylate. m-Methylbenzoate + NADH + Oxygen + H+ <=> 1,6-Dihydroxy-5-methylcyclohexa-2,4-dienecarboxylate + NAD+ (R05665, EC 1.14.12.-). Catalysed by benzoate/toluate 1,2-dioxygenase subunit alpha: SCV20265_2791; benzoate/toluate 1,2-dioxygenase subunit beta: SCV20265_2792; benzoate/toluate 1,2-dioxygenase reductase component: SCV20265_2793.
8. 1,6-Dihydroxy-5-methylcyclohexa-2,4-dienecarboxylate => 2,3-Dihydroxytoluene. 1,6-Dihydroxy-5-methylcyclohexa-2,4-dienecarboxylate + NAD+ <=> 2,3-Dihydroxytoluene + CO2 + NADH + H+ (R05309, EC 1.3.1.-). Catalysed by dihydroxycyclohexadiene carboxylate dehydrogenase: SCV20265_2794.

[Homoprotocatechuate degradation, homoprotocatechuate => 2-oxohept-3-enedioate (module M00533, complete in this genome)]
1. 3,4-Dihydroxyphenylacetate => 2-Hydroxy-5-carboxymethylmuconate semialdehyde. 3,4-Dihydroxyphenylacetate + Oxygen <=> 2-Hydroxy-5-carboxymethylmuconate semialdehyde (R03303, EC 1.13.11.15). Catalysed by 3,4-dihydroxyphenylacetate 2,3-dioxygenase: SCV20265_0843.
2. 2-Hydroxy-5-carboxymethylmuconate semialdehyde => 5-Carboxymethyl-2-hydroxymuconate. 2-Hydroxy-5-carboxymethylmuconate semialdehyde + NAD+ + H2O <=> 5-Carboxymethyl-2-hydroxymuconate + NADH + H+ (R04418, EC 1.2.1.60). Catalysed by 5-carboxymethyl-2-hydroxymuconic-semialdehyde dehydrogenase: SCV20265_0844.
3. 5-Carboxymethyl-2-hydroxymuconate <=> 5-Carboxy-2-oxohept-3-enedioate (R04379, EC 5.3.3.10). Catalysed by 5-carboxymethyl-2-hydroxymuconate isomerase: SCV20265_0842, SCV20265_3427.
4. 5-Carboxy-2-oxohept-3-enedioate => 2-Hydroxyhepta-2,4-dienedioate. 5-Carboxy-2-oxohept-3-enedioate <=> 2-Hydroxyhepta-2,4-dienedioate + CO2 (R04380, EC 4.1.1.68). Catalysed by 5-oxopent-3-ene-1,2,5-tricarboxylate decarboxylase / 2-hydroxyhepta-2,4-diene-1,7-dioate isomerase: SCV20265_0845, SCV20265_0846.
5. 2-Hydroxyhepta-2,4-dienedioate => 2-Oxohept-3-enedioate. 2-Oxohept-3-enedioate <=> 2-Hydroxyhepta-2,4-dienedioate (R04134, EC 5.3.3.-). Catalysed by 5-oxopent-3-ene-1,2,5-tricarboxylate decarboxylase / 2-hydroxyhepta-2,4-diene-1,7-dioate isomerase: SCV20265_0845, SCV20265_0846.

[Catechol ortho-cleavage, catechol => 3-oxoadipate (module M00568, complete in this genome)]
1. Catechol => cis,cis-Muconate. Catechol + Oxygen <=> cis,cis-Muconate (R00817, EC 1.13.11.1). Catalysed by catechol 1,2-dioxygenase: SCV20265_2803.
2. cis,cis-Muconate <=> (S)-5-Oxo-2,5-dihydrofuran-2-acetate (R06989, EC 5.5.1.1). Catalysed by muconate cycloisomerase: SCV20265_2801.
3. (S)-5-Oxo-2,5-dihydrofuran-2-acetate <=> 2-Oxo-2,3-dihydrofuran-5-acetate (R06990, EC 5.3.3.4). Catalysed by muconolactone D-isomerase: SCV20265_2802.
4. 2-Oxo-2,3-dihydrofuran-5-acetate => 3-Oxoadipate. 2-Oxo-2,3-dihydrofuran-5-acetate + H2O <=> 3-Oxoadipate (R02991, EC 3.1.1.24). Catalysed by 3-oxoadipate enol-lactonase: SCV20265_0235, SCV20265_0504, SCV20265_1830.

[Further reactions]
- p-Cumate => cis-2,3-Dihydroxy-2,3-dihydro-p-cumate. p-Cumate + Oxygen + NADH + H+ <=> cis-2,3-Dihydroxy-2,3-dihydro-p-cumate + NAD+ (R05247, EC 1.14.12.25). Catalysed by p-cumate 2,3-dioxygenase subunit alpha: SCV20265_3300; p-cumate 2,3-dioxygenase subunit beta: SCV20265_3298.
- 4-Methylcatechol => 3-Methyl-cis,cis-hexadienedioate. 4-Methylcatechol + Oxygen <=> 3-Methyl-cis,cis-hexadienedioate (R05299, EC 1.13.11.1). Catalysed by catechol 1,2-dioxygenase: SCV20265_2803.
- 3-Methyl-cis,cis-hexadienedioate <=> 3-Methylmuconolactone (R09229, EC 5.5.1.1). Catalysed by muconate cycloisomerase: SCV20265_2801.
- Toluate => cis-1,2-Dihydroxy-4-methylcyclohexa-3,5-diene-1-carboxylate. Toluate + Oxygen + NADPH + H+ <=> cis-1,2-Dihydroxy-4-methylcyclohexa-3,5-diene-1-carboxylate + NADP+ (R05291, EC 1.14.12.-). Catalysed by benzoate/toluate 1,2-dioxygenase subunit alpha: SCV20265_2791; benzoate/toluate 1,2-dioxygenase subunit beta: SCV20265_2792; benzoate/toluate 1,2-dioxygenase reductase component: SCV20265_2793.
- cis-1,2-Dihydroxy-4-methylcyclohexa-3,5-diene-1-carboxylate => 4-Methylcatechol. cis-1,2-Dihydroxy-4-methylcyclohexa-3,5-diene-1-carboxylate + NADP+ <=> 4-Methylcatechol + CO2 + NADPH + H+ (R05293, EC 1.3.1.67). Catalysed by dihydroxycyclohexadiene carboxylate dehydrogenase: SCV20265_2794.
- 3,4-Dihydroxybenzoate => 3-Carboxy-cis,cis-muconate. 3,4-Dihydroxybenzoate + Oxygen <=> 3-Carboxy-cis,cis-muconate (R01631, EC 1.13.11.3). Catalysed by protocatechuate 3,4-dioxygenase, alpha subunit: SCV20265_0158; protocatechuate 3,4-dioxygenase, beta subunit: SCV20265_0157.
- 3-Carboxy-cis,cis-muconate => 2-Carboxy-2,5-dihydro-5-oxofuran-2-acetate. 2-Carboxy-2,5-dihydro-5-oxofuran-2-acetate <=> 3-Carboxy-cis,cis-muconate (R03307, EC 5.5.1.2). Catalysed by 3-carboxy-cis,cis-muconate cycloisomerase: SCV20265_0234.
- 2-Carboxy-2,5-dihydro-5-oxofuran-2-acetate => 2-Oxo-2,3-dihydrofuran-5-acetate. 2-Carboxy-2,5-dihydro-5-oxofuran-2-acetate <=> 2-Oxo-2,3-dihydrofuran-5-acetate + CO2 (R03470, EC 4.1.1.44). Catalysed by 4-carboxymuconolactone decarboxylase: SCV20265_0236, SCV20265_5113.
- 4-Hydroxybenzoate => 3,4-Dihydroxybenzoate. 4-Hydroxybenzoate + Oxygen + NADPH + H+ <=> 3,4-Dihydroxybenzoate + NADP+ + H2O (R01298, EC 1.14.13.2). Catalysed by p-hydroxybenzoate 3-monooxygenase: SCV20265_0251.
- Benzoate => (1R,6S)-1,6-Dihydroxycyclohexa-2,4-diene-1-carboxylate. Benzoate + NADPH + H+ + Oxygen <=> (1R,6S)-1,6-Dihydroxycyclohexa-2,4-diene-1-carboxylate + NADP+ (R05622, EC 1.14.12.10). Catalysed by benzoate/toluate 1,2-dioxygenase subunit alpha: SCV20265_2791; benzoate/toluate 1,2-dioxygenase subunit beta: SCV20265_2792; benzoate/toluate 1,2-dioxygenase reductase component: SCV20265_2793.
- Phenol => 4-Hydroxybenzoate. 4-Hydroxybenzoate <=> Phenol + CO2 (R01238, EC 4.1.1.61). Catalysed by flavin prenyltransferase: SCV20265_0956.
- 4-Hydroxyphenylacetate => 3,4-Dihydroxyphenylacetate. 4-Hydroxyphenylacetate + Oxygen + NADH + H+ <=> 3,4-Dihydroxyphenylacetate + NAD+ + H2O (R02698, EC 1.14.14.9). Catalysed by 4-hydroxyphenylacetate 3-monooxygenase: SCV20265_0881; flavin reductase (NADH): SCV20265_0880.
- 1-Hydroxymethylnaphthalene => 1-Naphthaldehyde. 1-Hydroxymethylnaphthalene + NAD+ <=> 1-Naphthaldehyde + NADH + H+ (R06917, EC 1.1.1.1). Catalysed by S-(hydroxymethyl)glutathione dehydrogenase / alcohol dehydrogenase: SCV20265_1426; alcohol dehydrogenase, propanol-preferring: SCV20265_6158.
- (2-Naphthyl)methanol => 2-Naphthaldehyde. (2-Naphthyl)methanol + NAD+ <=> 2-Naphthaldehyde + NADH + H+ (R06927, EC 1.1.1.1). Catalysed by S-(hydroxymethyl)glutathione dehydrogenase / alcohol dehydrogenase: SCV20265_1426; alcohol dehydrogenase, propanol-preferring: SCV20265_6158.
- 2-Fluorobenzoate => 6-Fluorocyclohexadiene-cis,cis-1,2-diol-1-carboxylate. 2-Fluorobenzoate + NADH + H+ + Oxygen <=> 6-Fluorocyclohexadiene-cis,cis-1,2-diol-1-carboxylate + NAD+ (R08101, EC 1.14.12.10). Catalysed by benzoate/toluate 1,2-dioxygenase subunit alpha: SCV20265_2791; benzoate/toluate 1,2-dioxygenase subunit beta: SCV20265_2792; benzoate/toluate 1,2-dioxygenase reductase component: SCV20265_2793.
- 3-Fluorobenzoate => 5-Fluorocyclohexadiene-cis,cis-1,2-diol-1-carboxylate. 3-Fluorobenzoate + NADH + H+ + Oxygen <=> 5-Fluorocyclohexadiene-cis,cis-1,2-diol-1-carboxylate + NAD+ (R08109, EC 1.14.12.10). Catalysed by benzoate/toluate 1,2-dioxygenase subunit alpha: SCV20265_2791; benzoate/toluate 1,2-dioxygenase subunit beta: SCV20265_2792; benzoate/toluate 1,2-dioxygenase reductase component: SCV20265_2793.
- 5-Fluorocyclohexadiene-cis,cis-1,2-diol-1-carboxylate => 4-Fluorocatechol. 5-Fluorocyclohexadiene-cis,cis-1,2-diol-1-carboxylate + NAD+ <=> 4-Fluorocatechol + NADH + CO2 + H+ (R08112, EC 1.3.1.25). Catalysed by dihydroxycyclohexadiene carboxylate dehydrogenase: SCV20265_2794.
- 4-Fluorobenzoate => 4-Fluorocyclohexadiene-cis,cis-1,2-diol-1-carboxylate. 4-Fluorobenzoate + NADH + H+ + Oxygen <=> 4-Fluorocyclohexadiene-cis,cis-1,2-diol-1-carboxylate + NAD+ (R08110, EC 1.14.12.10). Catalysed by benzoate/toluate 1,2-dioxygenase subunit alpha: SCV20265_2791; benzoate/toluate 1,2-dioxygenase subunit beta: SCV20265_2792; benzoate/toluate 1,2-dioxygenase reductase component: SCV20265_2793.
- 4-Fluorocyclohexadiene-cis,cis-1,2-diol-1-carboxylate => 4-Fluorocatechol. 4-Fluorocyclohexadiene-cis,cis-1,2-diol-1-carboxylate + NAD+ <=> 4-Fluorocatechol + NADH + CO2 + H+ (R08113, EC 1.3.1.25). Catalysed by dihydroxycyclohexadiene carboxylate dehydrogenase: SCV20265_2794.

[Modules complete in this genome]
- Homoprotocatechuate degradation, homoprotocatechuate => 2-oxohept-3-enedioate (M00533)
- Benzoate degradation, benzoate => catechol / methylbenzoate => methylcatechol (M00551)
- Catechol ortho-cleavage, catechol => 3-oxoadipate (M00568)
